Exchange and demand reactions in Escherichia coli (genome 562.19211)
Subsystem of BiGGr 562_19211, a genome-scale metabolic model of Escherichia coli (genome 562.19211). It holds 337 reactions.

Boundary reactions, extracellular space, both ways: hydrogenphosphate; carbon dioxide; iron(3+); hydron; manganese(2+); iron(2+); D-glucopyranose; zinc(2+); magnesium(2+); cob(I)alamin(1-); calcium(2+); nickel(2+); copper(2+); selenate; cobalt(2+); water; molybdate; sulfate; ammonium; potassium(1+); sodium(1+); chloride; dioxygen; tungstate; selenite(2-).

Boundary reactions, extracellular space, leaves the system: L-methionine; L-methionine (S)-S-oxide; N-acetyl-D-glucosamine; cellobiose; (R)-carnitine; hypoxanthine; L-isoleucine zwitterion; choline; (S)-lactate; L-leucine zwitterion; D-gluconate; nitrate; L-ornithinium(1+); L-glutamine; L-proline; glycerol; D-mannopyranose; adenine; gamma-aminobutyric acid; acetate; 2-oxoglutarate(2-); L-alanine; L-argininium(1+); L-aspartate(1-); pyruvate; succinate(2-); thymidine; D-ribofuranose; L-tyrosine; cytidine; 2'-deoxycytidine; fumarate(2-); D-glucitol; L-glutamate(1-); guanine; biotinate; 1,4-butanediammonium; spermidine(3+); thymine; xanthosine; 1-(5-hydroxy-2-oxo-2,3-dihydroimidazol-4-yl)urea; uracil; L-valine zwitterion; 7H-xanthine; 2'-deoxyguanosine; aldehydo-L-arabinose; beta-D-fructofuranose; alpha-D-galactose; D-xylopyranose; 2'-deoxyuridine; formate; glycine; dihydrogen; L-lysinium(1+); L-serine; thiamine(1+); L-tryptophan zwitterion; 2'-deoxyinosine; FMN; glutathione disulfide(2-); trimethylamine N-oxide; acetaldehyde; melibiose; sucrose; alpha,alpha-trehalose; palmitoleate; (R)-lactate; myristoleate; hydrogen sulfide; glutathionate(1-); meso-2,6-diaminopimelic acid dizwitterion; N-acetyl-beta-neuraminate; adenosine 5'-monophosphate(2-); dihydroxyacetone; alpha-L-fucose; D-Methionine; L-tartrate(2-); taurine; Maltopentaose; D-glyceraldehyde; D-glucopyranuronate; NMN(-); carbamimidic acid; beta-D-fructofuranose 6-phosphate(2-); L-rhamnopyranose; tetradecanoate; glycolate; D-glucopyranose 6-phosphate(2-); 2-dehydro-3-deoxy-D-gluconate; S-methyl-L-methionine; galactarate(2-); L-idonate; 3H-indole; trans-3-coumarate; acetoacetate; N-acetyl-D-mannosamine; aldehydo-D-galacturonate; adenosine; inosine; sn-glycerol 3-phosphate(2-); butyrate; lactose; octadecanoate; nicotinate; 2'-deoxyadenosine; D-serine; alpha-D-glucosamine 6-phosphate(1-); cadaverine(2+); oleate; cyanate; D-galactonate; glycine betaine; sulfite; L-ascorbic acid; beta-alanine; agmatinium(2+); myo-inositol hexakisphosphate(12-); hydrogenphosphite; hexanoate; L-lyxopyranose; N-Acetylmuramate; decanoate; aldehydo-D-allose; octanoate; 4-(trimethylammonio)butanoate; L-xylulose; GDP(3-); GTP(4-); trimethylammonium; D-fructofuranuronate; Maltotriose; cobinamide; Aerobactin; Coprogen; methane; cobamamide; propionate; nitric oxide; Flavin adenine dinucleotide oxidized; methanol; Fe(III)dicitrate; Fe(III)hydroxamate; Ferrichrome; Fe-enterobactin; Generic ferrioxamine-Fe-III; 3'-AMP(2-); guanosine 3'-monophosphate(2-); 3'-UMP(2-); D-glycerate; (enterobacterial common antigen)x4 core oligosaccharide lipid A.

Boundary reactions, extracellular space, leaves the system: (R)-malate(2-); mercury(2+); ferroheme b(2-); methanesulfonate; 2',3'-cyclic AMP(1-); 2',3'-cyclic GMP(1-); 2',3'-cyclic UMP(1-); sulfonatoacetate; butane-1-sulfonate; ethanesulfonate; tyraminium; IMP(2-); Fe(III)hydoxamate, unloaded; 2,3-diaminopropionate; cadmium(2+); enterobactin; Ferrichrome minus Fe(III); L-cysteinylglycine zwitterion; N,N'-diacetylchitobiose; guanosine 5'-monophosphate(2-); hydrogen peroxide; uridine 5'-monophosphate(2-); pyridoxaminium(1+); fructosyllysine(1+); Phosphoethanolamine KDO(2)-lipid (A); Hepta-acylated core oligosaccharide lipid A (E. coli); ethanolaminium(1+); hexadecanoate; D-glucarate(2-); D-alanine; D-mannitol; maltose; (R)-pantothenate; L-asparagine; citrate(3-); (S)-malate(2-); nitrite; 2-ammonio-2-deoxy-D-glucopyranose; myo-inositol; L-phenylalanine zwitterion; L-threonine zwitterion; uridine; dodecanoate; D-ribofuranose 5-phosphate(2-); glycerol 2-phosphate(2-); Hepta-acylated KDO(2)-lipid (A); cytidine 5'-monophosphate(2-); Maltohexaose; cytosine; ethanol; glycerophosphatidylethanolamine; phenylacetaldehyde; L-histidine zwitterion; dimethyl sulfoxide; (S)-propane-1,2-diol; 3-phenylpropionate; N-acetyl-alpha-D-glucosamine 1-phosphate(2-); galactitol; 1-phosphonato-alpha-D-glucuronate(3-); O-phosphonato-L-threonine(2-); formaldehyde; pyridoxine; N-acetyl-alpha-D-galactosamine; sulfur dioxide; dimethyl sulfide; N-acetyl-alpha-D-galactosamine 1-phosphate(2-); hydrogen cyanide; O(4)-phosphonatotyrosine(2-); UDP-N-acetyl-alpha-D-glucosamine(2-); UDP-N-acetyl-alpha-D-galactosamine(2-); UDP-alpha-D-glucose(2-); UDP-alpha-D-galactose(2-); UDP-alpha-D-glucuronate(3-); 1,4-alpha-D-glucan; O-phosphonato-L-serine(2-); 5'-xanthylate(2-); 2'-deoxyadenosine 5'-monophosphate(2-); 2'-deoxyinosine 5'-phosphate(2-); isethionate; arsenite(3-); thiocyanate; Ferric 2,3-dihydroxybenzoylserine; Ferroxamine minus Fe(3); choline alfoscerate; sn-glycero-3-phosphoglycerol(1-); 1-(sn-glycero-3-O-phosphonato)-1D-myo-inositol; sn-glycero-3-phosphoserine(1-); 2-phenylethanaminium; 3,4-dihydroxyphenylacetaldehyde; L-cysteine zwitterion; guanosine; orotate; 2-(alpha-D-mannosyl)-D-glycerate; L-methionine (R)-S-oxide; 2'-deoxyguanosine 5'-monophosphate(2-); (4-hydroxyphenyl)acetaldehyde; 3-(3-hydroxyphenyl)propanoate; alpha-D-mannose 6-phosphate(2-); Thiosulfate; dinitrogen oxide; Maltotetraose; D-alanyl-D-alanine zwitterion; dTMP(2-); (R)-lipoic acid; pyridoxal; D-glucopyranose 1-phosphate(2-); L-prolinylglycine zwitterion; beta-D-galactose; dUMP(2-); (R)-propane-1,2-diol; superoxide; alpha-D-galactose 1-phosphate(2-); 2'-deoxycytosine 5'-monophosphate(2-); 2',3'-cyclic CMP(1-); 3'-CMP(2-); 7H-purine-2,6,8-triol; shikimate; Coprogen unloaded (no Fe(III)); silver(1+); D-cysteine zwitterion; O-acetyl-L-serine; copper(1+); aerobactinate(3-); dopaminium(1+); D-tartrate(2-); L-galactonate; L-homoserine; (S)-carnitine; L-alanine-D-glutamate-meso-2,6-diaminoheptanedioate-D-alanine; 5-dehydro-D-gluconate; L-alanine-D-glutamate-meso-2,6-diaminoheptanedioate; psicosyllysine(1+); N-Acetyl-D-glucosamine(anhydrous)N-Acetylmuramic acid; propanal; L-alanyl-D-glutamate(1-); S-methyl-5-thio-D-ribofuranose; L-alanyl-L-glutamate(1-); tetracycline zwitterion; minocycline zwitterion; hydroquinone O-beta-D-glucopyranoside; D-xylonate; (2R,4S)-2-methyltetrahydrofuran-2,3,3,4-tetrol; doxorubicin; 3-sulfopropanediol(1-); caesium(1+); Fusidic acid; methylphosphonate(1-); chloramphenicol; novobiocin; 2-deoxy-D-glucopyranose.

Boundary reactions, extracellular space, leaves the system: 6-sulfo-alpha-D-quinovose(1-); N-(4-aminobenzoyl)-L-glutamate; rifampicin; 1-O-methyl-Beta-D-glucuronate; (-)-quinic acid; 3-hydroxypropionate.

Boundary reactions, cytosol, leaves the system: S-adenosyl-4-methylthio-2-oxobutanoate; 5-deoxy-D-ribose; oxamate; ammonioacetaldehyde; p-cresol; (2R,4S)-2-methyltetrahydrofuran-2,3,3,4-tetrol.